MetaCyc:L-glutamate biosynthesis V in an organism or community that the file does not name
Subsystem of Model Exported from COBRA Toolbox (emilpaulitz/PCM), a genome-scale metabolic model of an organism or community that the file does not name. It holds 3 reactions and 3 genes.

reaction | equation | compartment | EC | gene rule | PMID
R00021_EXP_1: L-glutamate:ferredoxin oxidoreductase (transaminating) | alpha-Ketoglutarate, 2-Oxoglutarate + Glutamine + 2 H+, proton + 2 Reduced ferredoxin + 0.30047 prot_G00578 -> 2 Glutamate + 2 Oxidized ferredoxin | chloroplast | 1.4.7.1 | ATJea_2G40170 | -
R00021_EXP_2: L-glutamate:ferredoxin oxidoreductase (transaminating) | alpha-Ketoglutarate, 2-Oxoglutarate + Glutamine + 2 H+, proton + 2 Reduced ferredoxin + 0.298901 prot_G01334 -> 2 Glutamate + 2 Oxidized ferredoxin | chloroplast | 1.4.7.1 | ATJea_5G13080 | -
R00021_EXP_3: L-glutamate:ferredoxin oxidoreductase (transaminating) | alpha-Ketoglutarate, 2-Oxoglutarate + Glutamine + 2 H+, proton + 2 Reduced ferredoxin + 0.409329 prot_G01313 -> 2 Glutamate + 2 Oxidized ferredoxin | chloroplast | 1.4.7.1 | ATJea_5G52320 | -

Genes: ATJea_2G40170, ATJea_5G13080, ATJea_5G52320